One subsystem of halo_metacyc_kegg (Halo-GEM), a genome-scale metabolic model of an organism that the file does not name: 3 reactions and 5 genes.

1. GDP reductase;2'-deoxyguanosine 5'-diphosphate:oxidized NrdH glutaredoxin-like protein oxidoreductase, EC 1.17.4.1
   GDP + Reduced-NrdH-Proteins -> dGDP + Oxidized-NrdH-Proteins + H2O  (system)
   Genes: TD01GL002250

2. dGDP kinase, EC 2.7.4.6
   ATP + dGDP -> ADP + dGTP  (system)
   Genes: TD01GL000661 or TD01GL003061

3. GDP reductase, EC 1.17.4.1
   GDP + Red-Thioredoxin -> dGDP + Ox-Thioredoxin + H2O  (system)
   Genes: TD01GL000136 or TD01GL002250 or TD01GL002249

Subsystem: guanosine deoxyribonucleotides de novo biosynthesis II